Pathway: Lysine degradation - Wolbachia endosymbiont of Drosophila simulans wNo
KEGG pathway wed00310
Organism: Wolbachia endosymbiont of Drosophila simulans wNo (Prokaryotes > Bacteria > Alphaproteobacteria > Wolbachia)
Genes are placed on KEGG's reference pathway by orthology. The organism may not use every step.
Class: Metabolism > Amino acid metabolism

[Reactions]
  [Dihydrolipoyllysine-residue succinyltransferase] S-glutaryldihydrolipoyllysine => Glutaryl-CoA. Glutaryl-CoA + Enzyme N6-(dihydrolipoyl)lysine <=> CoA + [Dihydrolipoyllysine-residue succinyltransferase] S-glutaryldihydrolipoyllysine (R02571, EC 2.3.1.61). Catalysed by 2-oxoglutarate dehydrogenase E2 component (dihydrolipoamide succinyltransferase): sucB (wNo_00930).
  Enzyme N6-(dihydrolipoyl)lysine => Enzyme N6-(lipoyl)lysine. Enzyme N6-(dihydrolipoyl)lysine + NAD+ <=> Enzyme N6-(lipoyl)lysine + NADH + H+ (R07618, EC 1.8.1.4). Catalysed by dihydrolipoyl dehydrogenase: lpdA2 (wNo_05260), lpdA1 (wNo_00330).
